filtered-Reactions.tbl (DriesClose/Validation-PaRMMoSaHN): NAD phosphorylation and transhydrogenation
Organism: an organism or community that the file does not name
6 reactions and 1 gene.

1. ATP:NAD+ 2'-phosphotransferase, EC 2.7.1.23
   ATP + NAD -> H+ + ADP + NADP  (cytosol)
   Genes: BCPNCO_10660

2. NAD kinase (GTP), EC 2.7.1.23
   NAD + GTP -> H+ + NADP + GDP  (cytosol)
   Genes: BCPNCO_10660

3. NAD kinase (dATP), EC 2.7.1.23
   NAD + dATP -> H+ + NADP + dADP  (cytosol)
   Genes: BCPNCO_10660

4. NAD kinase (dGTP), EC 2.7.1.23
   NAD + dGTP -> H+ + NADP + dGDP  (cytosol)
   Genes: BCPNCO_10660

5. NAD kinase (dCTP), EC 2.7.1.23
   NAD + dCTP -> H+ + NADP + dCDP  (cytosol)
   Genes: BCPNCO_10660

6. NAD kinase (dTTP), EC 2.7.1.23
   NAD + TTP -> H+ + NADP + dTDP  (cytosol)
   Genes: BCPNCO_10660